# Fatty acid metabolism - Eucyclogobius newberryi (tidewater goby) (part 1 of 2)
KEGG pathway eny01212
Organism: Eucyclogobius newberryi (tidewater goby) (Eukaryotes > Animals > Fishes > other Teleostei)
Projected from a reference pathway through KEGG orthologs, so not all of it need apply to this organism.
Class: Pathway map

Fatty acid biosynthesis, elongation (module M00083, complete in this genome)
(1) Acetyl-[acyl-carrier protein] + Malonyl-[acyl-carrier protein] => Acetoacetyl-[acp]. Acetyl-[acyl-carrier protein] + Malonyl-[acyl-carrier protein] <=> Acetoacetyl-[acp] + CO2 + Acyl-carrier protein (R04355, EC 2.3.1.179, 2.3.1.85). Catalysed by fatty acid synthase, animal type: fasn (140368583); 3-oxoacyl-[acyl-carrier-protein] synthase II: oxsm (140361614).
(2) Acetoacetyl-[acp] => (3R)-3-Hydroxybutanoyl-[acyl-carrier protein]. (3R)-3-Hydroxybutanoyl-[acyl-carrier protein] + NADP+ <=> Acetoacetyl-[acp] + NADPH + H+ (R04533, EC 2.3.1.85, 1.1.1.-). Catalysed by fatty acid synthase, animal type: fasn; carbonyl reductase 4 / 3-oxoacyl-[acyl-carrier protein] reductase beta subunit: cbr4 (140353782).
(3) (3R)-3-Hydroxybutanoyl-[acyl-carrier protein] => But-2-enoyl-[acyl-carrier protein]. (3R)-3-Hydroxybutanoyl-[acyl-carrier protein] <=> But-2-enoyl-[acyl-carrier protein] + H2O (R04428, EC 2.3.1.85, 4.2.1.-). Catalysed by fatty acid synthase, animal type: fasn; 3-hydroxyacyl-thioester dehydratase, animal type: 140354852.
(4) But-2-enoyl-[acyl-carrier protein] => Butyryl-[acp]. Butyryl-[acp] + NADP+ <=> But-2-enoyl-[acyl-carrier protein] + NADPH + H+ (R04430, EC 2.3.1.85, 1.3.1.-). Catalysed by fatty acid synthase, animal type: fasn; mitochondrial enoyl-[acyl-carrier protein] reductase / trans-2-enoyl-CoA reductase: mecr (140373611).
(5) Butyryl-[acp] + Malonyl-[acyl-carrier protein] => 3-Oxohexanoyl-[acp]. Butyryl-[acp] + Malonyl-[acyl-carrier protein] <=> 3-Oxohexanoyl-[acp] + CO2 + Acyl-carrier protein (R04952, EC 2.3.1.179, 2.3.1.85). Catalysed by fatty acid synthase, animal type: fasn; 3-oxoacyl-[acyl-carrier-protein] synthase II: oxsm.
(6) 3-Oxohexanoyl-[acp] => (3R)-3-Hydroxyhexanoyl-[acyl-carrier protein]. (3R)-3-Hydroxyhexanoyl-[acyl-carrier protein] + NADP+ <=> 3-Oxohexanoyl-[acp] + NADPH + H+ (R04953, EC 2.3.1.85, 1.1.1.-). Catalysed by fatty acid synthase, animal type: fasn; carbonyl reductase 4 / 3-oxoacyl-[acyl-carrier protein] reductase beta subunit: cbr4.
(7) (3R)-3-Hydroxyhexanoyl-[acyl-carrier protein] => trans-Hex-2-enoyl-[acp]. (3R)-3-Hydroxyhexanoyl-[acyl-carrier protein] <=> trans-Hex-2-enoyl-[acp] + H2O (R04954, EC 2.3.1.85, 4.2.1.-). Catalysed by fatty acid synthase, animal type: fasn; 3-hydroxyacyl-thioester dehydratase, animal type: 140354852.
(8) trans-Hex-2-enoyl-[acp] => Hexanoyl-[acp]. Hexanoyl-[acp] + NADP+ <=> trans-Hex-2-enoyl-[acp] + NADPH + H+ (R04956, EC 2.3.1.85, 1.3.1.-). Catalysed by fatty acid synthase, animal type: fasn; mitochondrial enoyl-[acyl-carrier protein] reductase / trans-2-enoyl-CoA reductase: mecr.
(9) Hexanoyl-[acp] + Malonyl-[acyl-carrier protein] => 3-Oxooctanoyl-[acp]. Hexanoyl-[acp] + Malonyl-[acyl-carrier protein] <=> 3-Oxooctanoyl-[acp] + CO2 + Acyl-carrier protein (R04957, EC 2.3.1.179, 2.3.1.85). Catalysed by fatty acid synthase, animal type: fasn; 3-oxoacyl-[acyl-carrier-protein] synthase II: oxsm.
(10) 3-Oxooctanoyl-[acp] => (3R)-3-Hydroxyoctanoyl-[acyl-carrier protein]. (3R)-3-Hydroxyoctanoyl-[acyl-carrier protein] + NADP+ <=> 3-Oxooctanoyl-[acp] + NADPH + H+ (R04536, EC 2.3.1.85, 1.1.1.-). Catalysed by fatty acid synthase, animal type: fasn; carbonyl reductase 4 / 3-oxoacyl-[acyl-carrier protein] reductase beta subunit: cbr4.
(11) (3R)-3-Hydroxyoctanoyl-[acyl-carrier protein] => trans-Oct-2-enoyl-[acp]. (3R)-3-Hydroxyoctanoyl-[acyl-carrier protein] <=> trans-Oct-2-enoyl-[acp] + H2O (R04537, EC 2.3.1.85, 4.2.1.-). Catalysed by fatty acid synthase, animal type: fasn; 3-hydroxyacyl-thioester dehydratase, animal type: 140354852.
(12) trans-Oct-2-enoyl-[acp] => Octanoyl-[acp]. Octanoyl-[acp] + NADP+ <=> trans-Oct-2-enoyl-[acp] + NADPH + H+ (R04959, EC 2.3.1.85, 1.3.1.-). Catalysed by fatty acid synthase, animal type: fasn; mitochondrial enoyl-[acyl-carrier protein] reductase / trans-2-enoyl-CoA reductase: mecr.
(13) Octanoyl-[acp] + Malonyl-[acyl-carrier protein] => 3-Oxodecanoyl-[acp]. Octanoyl-[acp] + Malonyl-[acyl-carrier protein] <=> 3-Oxodecanoyl-[acp] + CO2 + Acyl-carrier protein (R04960, EC 2.3.1.179, 2.3.1.85). Catalysed by fatty acid synthase, animal type: fasn; 3-oxoacyl-[acyl-carrier-protein] synthase II: oxsm.
(14) 3-Oxodecanoyl-[acp] => (3R)-3-Hydroxydecanoyl-[acyl-carrier protein]. (3R)-3-Hydroxydecanoyl-[acyl-carrier protein] + NADP+ <=> 3-Oxodecanoyl-[acp] + NADPH (R04534, EC 2.3.1.85, 1.1.1.-). Catalysed by fatty acid synthase, animal type: fasn; carbonyl reductase 4 / 3-oxoacyl-[acyl-carrier protein] reductase beta subunit: cbr4.
(15) (3R)-3-Hydroxydecanoyl-[acyl-carrier protein] => trans-Dec-2-enoyl-[acp]. (3R)-3-Hydroxydecanoyl-[acyl-carrier protein] <=> trans-Dec-2-enoyl-[acp] + H2O (R04535, EC 2.3.1.85, 4.2.1.-). Catalysed by fatty acid synthase, animal type: fasn; 3-hydroxyacyl-thioester dehydratase, animal type: 140354852.
(16) trans-Dec-2-enoyl-[acp] => Decanoyl-[acp]. Decanoyl-[acp] + NADP+ <=> trans-Dec-2-enoyl-[acp] + NADPH + H+ (R04962, EC 2.3.1.85, 1.3.1.-). Catalysed by fatty acid synthase, animal type: fasn; mitochondrial enoyl-[acyl-carrier protein] reductase / trans-2-enoyl-CoA reductase: mecr.
(17) Decanoyl-[acp] + Malonyl-[acyl-carrier protein] => 3-Oxododecanoyl-[acp]. Decanoyl-[acp] + Malonyl-[acyl-carrier protein] <=> 3-Oxododecanoyl-[acp] + CO2 + Acyl-carrier protein (R04963, EC 2.3.1.179, 2.3.1.85). Catalysed by fatty acid synthase, animal type: fasn; 3-oxoacyl-[acyl-carrier-protein] synthase II: oxsm.
(18) 3-Oxododecanoyl-[acp] => (3R)-3-Hydroxydodecanoyl-[acyl-carrier protein]. (3R)-3-Hydroxydodecanoyl-[acyl-carrier protein] + NADP+ <=> 3-Oxododecanoyl-[acp] + NADPH + H+ (R04964, EC 2.3.1.85, 1.1.1.-). Catalysed by fatty acid synthase, animal type: fasn; carbonyl reductase 4 / 3-oxoacyl-[acyl-carrier protein] reductase beta subunit: cbr4.
(19) (3R)-3-Hydroxydodecanoyl-[acyl-carrier protein] => trans-Dodec-2-enoyl-[acp]. (3R)-3-Hydroxydodecanoyl-[acyl-carrier protein] <=> trans-Dodec-2-enoyl-[acp] + H2O (R04965, EC 2.3.1.85, 4.2.1.-). Catalysed by fatty acid synthase, animal type: fasn; 3-hydroxyacyl-thioester dehydratase, animal type: 140354852.
(20) trans-Dodec-2-enoyl-[acp] => Dodecanoyl-[acyl-carrier protein]. Dodecanoyl-[acyl-carrier protein] + NADP+ <=> trans-Dodec-2-enoyl-[acp] + NADPH + H+ (R04725, EC 2.3.1.85, 1.3.1.-). Catalysed by fatty acid synthase, animal type: fasn; mitochondrial enoyl-[acyl-carrier protein] reductase / trans-2-enoyl-CoA reductase: mecr.
(21) Dodecanoyl-[acyl-carrier protein] + Malonyl-[acyl-carrier protein] => 3-Oxotetradecanoyl-[acp]. Dodecanoyl-[acyl-carrier protein] + Malonyl-[acyl-carrier protein] <=> 3-Oxotetradecanoyl-[acp] + CO2 + Acyl-carrier protein (R04726, EC 2.3.1.179, 2.3.1.85). Catalysed by fatty acid synthase, animal type: fasn; 3-oxoacyl-[acyl-carrier-protein] synthase II: oxsm.
(22) 3-Oxotetradecanoyl-[acp] => (3R)-3-Hydroxytetradecanoyl-[acyl-carrier protein]. (3R)-3-Hydroxytetradecanoyl-[acyl-carrier protein] + NADP+ <=> 3-Oxotetradecanoyl-[acp] + NADPH + H+ (R04566, EC 2.3.1.85, 1.1.1.-). Catalysed by fatty acid synthase, animal type: fasn; carbonyl reductase 4 / 3-oxoacyl-[acyl-carrier protein] reductase beta subunit: cbr4.
(23) (3R)-3-Hydroxytetradecanoyl-[acyl-carrier protein] => trans-Tetradec-2-enoyl-[acp]. (3R)-3-Hydroxytetradecanoyl-[acyl-carrier protein] <=> trans-Tetradec-2-enoyl-[acp] + H2O (R04568, EC 2.3.1.85, 4.2.1.-). Catalysed by fatty acid synthase, animal type: fasn; 3-hydroxyacyl-thioester dehydratase, animal type: 140354852.
(24) trans-Tetradec-2-enoyl-[acp] => Tetradecanoyl-[acp]. Tetradecanoyl-[acp] + NADP+ <=> trans-Tetradec-2-enoyl-[acp] + NADPH + H+ (R04967, EC 2.3.1.85, 1.3.1.-). Catalysed by fatty acid synthase, animal type: fasn; mitochondrial enoyl-[acyl-carrier protein] reductase / trans-2-enoyl-CoA reductase: mecr.
(25) Tetradecanoyl-[acp] + Malonyl-[acyl-carrier protein] => 3-Oxohexadecanoyl-[acp]. Tetradecanoyl-[acp] + Malonyl-[acyl-carrier protein] <=> 3-Oxohexadecanoyl-[acp] + CO2 + Acyl-carrier protein (R04968, EC 2.3.1.179, 2.3.1.85). Catalysed by fatty acid synthase, animal type: fasn; 3-oxoacyl-[acyl-carrier-protein] synthase II: oxsm.
(26) 3-Oxohexadecanoyl-[acp] => (3R)-3-Hydroxypalmitoyl-[acyl-carrier protein]. (3R)-3-Hydroxypalmitoyl-[acyl-carrier protein] + NADP+ <=> 3-Oxohexadecanoyl-[acp] + NADPH + H+ (R04543, EC 2.3.1.85, 1.1.1.-). Catalysed by fatty acid synthase, animal type: fasn; carbonyl reductase 4 / 3-oxoacyl-[acyl-carrier protein] reductase beta subunit: cbr4.
(27) (3R)-3-Hydroxypalmitoyl-[acyl-carrier protein] => trans-Hexadec-2-enoyl-[acp]. (3R)-3-Hydroxypalmitoyl-[acyl-carrier protein] <=> trans-Hexadec-2-enoyl-[acp] + H2O (R04544, EC 2.3.1.85, 4.2.1.-). Catalysed by fatty acid synthase, animal type: fasn; 3-hydroxyacyl-thioester dehydratase, animal type: 140354852.
(28) trans-Hexadec-2-enoyl-[acp] => Hexadecanoyl-[acp]. Hexadecanoyl-[acp] + NADP+ <=> trans-Hexadec-2-enoyl-[acp] + NADPH + H+ (R04970, EC 2.3.1.85, 1.3.1.-). Catalysed by fatty acid synthase, animal type: fasn; mitochondrial enoyl-[acyl-carrier protein] reductase / trans-2-enoyl-CoA reductase: mecr.

beta-Oxidation (module M00087, complete in this genome)
(1) Palmitoyl-CoA => trans-Hexadec-2-enoyl-CoA. Palmitoyl-CoA + FAD <=> trans-Hexadec-2-enoyl-CoA + FADH2 (R01279, EC 1.3.3.6, 1.3.8.7, 1.3.8.8, 1.3.8.9). Catalysed by acyl-CoA oxidase: acox3 (140371779), acox1 (140377180); acyl-CoA dehydrogenase: acadm (140355980); long-chain-acyl-CoA dehydrogenase: acadl (140361428); very long chain acyl-CoA dehydrogenase: acadvl (140371411).
(2) trans-Hexadec-2-enoyl-CoA <=> (S)-3-Hydroxyhexadecanoyl-CoA. (S)-3-Hydroxyhexadecanoyl-CoA <=> trans-Hexadec-2-enoyl-CoA + H2O (R04738, EC 4.2.1.17). Catalysed by enoyl-CoA hydratase: echs1 (140350936); enoyl-CoA hydratase / 3-hydroxyacyl-CoA dehydrogenase / 3,2-trans-enoyl-CoA isomerase: ehhadh (140359456); enoyl-CoA hydratase / long-chain 3-hydroxyacyl-CoA dehydrogenase: hadhaa (140360147), hadhab (140370477).
(3) (S)-3-Hydroxyhexadecanoyl-CoA <=> 3-Oxopalmitoyl-CoA. (S)-3-Hydroxyhexadecanoyl-CoA + NAD+ <=> 3-Oxopalmitoyl-CoA + NADH + H+ (R04737, EC 1.1.1.211, 1.1.1.35). Catalysed by 3-hydroxyacyl-CoA dehydrogenase: hadh (140377059); enoyl-CoA hydratase / 3-hydroxyacyl-CoA dehydrogenase / 3,2-trans-enoyl-CoA isomerase: ehhadh; enoyl-CoA hydratase / long-chain 3-hydroxyacyl-CoA dehydrogenase: hadhaa, hadhab.
(4) 3-Oxopalmitoyl-CoA <=> Tetradecanoyl-CoA + Acetyl-CoA. Tetradecanoyl-CoA + Acetyl-CoA <=> CoA + 3-Oxopalmitoyl-CoA (R03991, EC 2.3.1.16). Catalysed by acetyl-CoA acyltransferase 2: acaa2 (140347038); acetyl-CoA acyltransferase: hadhb (140360015).
(5) Tetradecanoyl-CoA => trans-Tetradec-2-enoyl-CoA. Tetradecanoyl-CoA + FAD <=> trans-Tetradec-2-enoyl-CoA + FADH2 (R03990, EC 1.3.3.6, 1.3.8.7, 1.3.8.8, 1.3.8.9). Catalysed by acyl-CoA oxidase: acox3, acox1; acyl-CoA dehydrogenase: acadm; long-chain-acyl-CoA dehydrogenase: acadl; very long chain acyl-CoA dehydrogenase: acadvl.
(6) trans-Tetradec-2-enoyl-CoA <=> (S)-3-Hydroxytetradecanoyl-CoA. (S)-3-Hydroxytetradecanoyl-CoA <=> trans-Tetradec-2-enoyl-CoA + H2O (R04740, EC 4.2.1.17). Catalysed by enoyl-CoA hydratase: echs1; enoyl-CoA hydratase / 3-hydroxyacyl-CoA dehydrogenase / 3,2-trans-enoyl-CoA isomerase: ehhadh; enoyl-CoA hydratase / long-chain 3-hydroxyacyl-CoA dehydrogenase: hadhaa, hadhab.
(7) (S)-3-Hydroxytetradecanoyl-CoA <=> 3-Oxotetradecanoyl-CoA. (S)-3-Hydroxytetradecanoyl-CoA + NAD+ <=> 3-Oxotetradecanoyl-CoA + NADH (R04739, EC 1.1.1.211, 1.1.1.35). Catalysed by 3-hydroxyacyl-CoA dehydrogenase: hadh; enoyl-CoA hydratase / 3-hydroxyacyl-CoA dehydrogenase / 3,2-trans-enoyl-CoA isomerase: ehhadh; enoyl-CoA hydratase / long-chain 3-hydroxyacyl-CoA dehydrogenase: hadhaa, hadhab.
(8) 3-Oxotetradecanoyl-CoA <=> Lauroyl-CoA + Acetyl-CoA. Lauroyl-CoA + Acetyl-CoA <=> CoA + 3-Oxotetradecanoyl-CoA (R03858, EC 2.3.1.16). Catalysed by acetyl-CoA acyltransferase 2: acaa2; acetyl-CoA acyltransferase: hadhb.
(9) Lauroyl-CoA => 2-trans-Dodecenoyl-CoA. Lauroyl-CoA + FAD <=> 2-trans-Dodecenoyl-CoA + FADH2 (R03857, EC 1.3.3.6, 1.3.8.7, 1.3.8.8). Catalysed by acyl-CoA oxidase: acox3, acox1; acyl-CoA dehydrogenase: acadm; long-chain-acyl-CoA dehydrogenase: acadl.
(10) 2-trans-Dodecenoyl-CoA <=> (S)-3-Hydroxydodecanoyl-CoA. (S)-3-Hydroxydodecanoyl-CoA <=> 2-trans-Dodecenoyl-CoA + H2O (R04170, EC 4.2.1.17). Catalysed by enoyl-CoA hydratase: echs1; enoyl-CoA hydratase / 3-hydroxyacyl-CoA dehydrogenase / 3,2-trans-enoyl-CoA isomerase: ehhadh; enoyl-CoA hydratase / long-chain 3-hydroxyacyl-CoA dehydrogenase: hadhaa, hadhab.
(11) (S)-3-Hydroxydodecanoyl-CoA <=> 3-Oxododecanoyl-CoA. (S)-3-Hydroxydodecanoyl-CoA + NAD+ <=> 3-Oxododecanoyl-CoA + NADH + H+ (R04741, EC 1.1.1.211, 1.1.1.35). Catalysed by 3-hydroxyacyl-CoA dehydrogenase: hadh; enoyl-CoA hydratase / 3-hydroxyacyl-CoA dehydrogenase / 3,2-trans-enoyl-CoA isomerase: ehhadh; enoyl-CoA hydratase / long-chain 3-hydroxyacyl-CoA dehydrogenase: hadhaa, hadhab.
(12) 3-Oxododecanoyl-CoA <=> Decanoyl-CoA + Acetyl-CoA. Decanoyl-CoA + Acetyl-CoA <=> CoA + 3-Oxododecanoyl-CoA (R04742, EC 2.3.1.16). Catalysed by acetyl-CoA acyltransferase 2: acaa2; acetyl-CoA acyltransferase: hadhb.
(13) Decanoyl-CoA => trans-Dec-2-enoyl-CoA. Decanoyl-CoA + FAD <=> trans-Dec-2-enoyl-CoA + FADH2 (R04754, EC 1.3.3.6, 1.3.8.7, 1.3.8.8). Catalysed by acyl-CoA oxidase: acox3, acox1; acyl-CoA dehydrogenase: acadm; long-chain-acyl-CoA dehydrogenase: acadl.
(14) trans-Dec-2-enoyl-CoA <=> (S)-Hydroxydecanoyl-CoA. (S)-Hydroxydecanoyl-CoA <=> trans-Dec-2-enoyl-CoA + H2O (R04744, EC 4.2.1.17). Catalysed by enoyl-CoA hydratase: echs1; enoyl-CoA hydratase / 3-hydroxyacyl-CoA dehydrogenase / 3,2-trans-enoyl-CoA isomerase: ehhadh; enoyl-CoA hydratase / long-chain 3-hydroxyacyl-CoA dehydrogenase: hadhaa, hadhab.
(15) (S)-Hydroxydecanoyl-CoA <=> 3-Oxodecanoyl-CoA. (S)-Hydroxydecanoyl-CoA + NAD+ <=> 3-Oxodecanoyl-CoA + NADH + H+ (R04743, EC 1.1.1.211, 1.1.1.35). Catalysed by 3-hydroxyacyl-CoA dehydrogenase: hadh; enoyl-CoA hydratase / 3-hydroxyacyl-CoA dehydrogenase / 3,2-trans-enoyl-CoA isomerase: ehhadh; enoyl-CoA hydratase / long-chain 3-hydroxyacyl-CoA dehydrogenase: hadhaa, hadhab.
(16) 3-Oxodecanoyl-CoA <=> Octanoyl-CoA + Acetyl-CoA. Octanoyl-CoA + Acetyl-CoA <=> CoA + 3-Oxodecanoyl-CoA (R03778, EC 2.3.1.16). Catalysed by acetyl-CoA acyltransferase 2: acaa2; acetyl-CoA acyltransferase: hadhb.
(17) Octanoyl-CoA => trans-Oct-2-enoyl-CoA. Octanoyl-CoA + FAD <=> trans-Oct-2-enoyl-CoA + FADH2 (R03777, EC 1.3.3.6, 1.3.8.7, 1.3.8.8). Catalysed by acyl-CoA oxidase: acox3, acox1; acyl-CoA dehydrogenase: acadm; long-chain-acyl-CoA dehydrogenase: acadl.
(18) trans-Oct-2-enoyl-CoA <=> (S)-3-Hydroxyoctanoyl-CoA. (S)-3-Hydroxyoctanoyl-CoA <=> trans-Oct-2-enoyl-CoA + H2O (R04746, EC 4.2.1.17). Catalysed by enoyl-CoA hydratase: echs1; enoyl-CoA hydratase / 3-hydroxyacyl-CoA dehydrogenase / 3,2-trans-enoyl-CoA isomerase: ehhadh; enoyl-CoA hydratase / long-chain 3-hydroxyacyl-CoA dehydrogenase: hadhaa, hadhab.
(19) (S)-3-Hydroxyoctanoyl-CoA <=> 3-Oxooctanoyl-CoA. (S)-3-Hydroxyoctanoyl-CoA + NAD+ <=> 3-Oxooctanoyl-CoA + NADH + H+ (R04745, EC 1.1.1.211, 1.1.1.35). Catalysed by 3-hydroxyacyl-CoA dehydrogenase: hadh; enoyl-CoA hydratase / 3-hydroxyacyl-CoA dehydrogenase / 3,2-trans-enoyl-CoA isomerase: ehhadh; enoyl-CoA hydratase / long-chain 3-hydroxyacyl-CoA dehydrogenase: hadhaa, hadhab.
(20) 3-Oxooctanoyl-CoA <=> Hexanoyl-CoA + Acetyl-CoA. Hexanoyl-CoA + Acetyl-CoA <=> CoA + 3-Oxooctanoyl-CoA (R04747, EC 2.3.1.16). Catalysed by acetyl-CoA acyltransferase 2: acaa2; acetyl-CoA acyltransferase: hadhb.
(21) Hexanoyl-CoA => trans-Hex-2-enoyl-CoA. Hexanoyl-CoA + FAD <=> trans-Hex-2-enoyl-CoA + FADH2 (R04751, EC 1.3.3.6, 1.3.8.1, 1.3.8.5, 1.3.8.7, 1.3.8.8). Catalysed by acyl-CoA oxidase: acox3, acox1; butyryl-CoA dehydrogenase: acads (140367655); acyl-CoA dehydrogenase: acadm; long-chain-acyl-CoA dehydrogenase: acadl; short-chain 2-methylacyl-CoA dehydrogenase: acadsb (140369148).
(22) trans-Hex-2-enoyl-CoA <=> (S)-Hydroxyhexanoyl-CoA. (S)-Hydroxyhexanoyl-CoA <=> trans-Hex-2-enoyl-CoA + H2O (R04749, EC 4.2.1.17). Catalysed by enoyl-CoA hydratase: echs1; enoyl-CoA hydratase / 3-hydroxyacyl-CoA dehydrogenase / 3,2-trans-enoyl-CoA isomerase: ehhadh; enoyl-CoA hydratase / long-chain 3-hydroxyacyl-CoA dehydrogenase: hadhaa, hadhab.
(23) (S)-Hydroxyhexanoyl-CoA <=> 3-Oxohexanoyl-CoA. (S)-Hydroxyhexanoyl-CoA + NAD+ <=> 3-Oxohexanoyl-CoA + NADH + H+ (R04748, EC 1.1.1.211, 1.1.1.35). Catalysed by 3-hydroxyacyl-CoA dehydrogenase: hadh; enoyl-CoA hydratase / 3-hydroxyacyl-CoA dehydrogenase / 3,2-trans-enoyl-CoA isomerase: ehhadh; enoyl-CoA hydratase / long-chain 3-hydroxyacyl-CoA dehydrogenase: hadhaa, hadhab.
